D-Galacturonate Utilization in Escherichia coli K-12
Subsystem of Escherichia_coli_K12_SEED_model (yw595/SEED), a genome-scale metabolic model of Escherichia coli K-12. It holds 7 reactions and 6 genes.

1. D-Galacturonate ketol-isomerase (rxn01457), EC 5.3.1.12
   D-Galacturonate <=> D-Tagaturonate  (cytosol)
   Genes: peg.3039

2. D-Altronate:NAD+ 3-oxidoreductase (rxn01857), EC 1.1.1.58
   NAD + D-Altronate <=> NADH + H+ + D-Tagaturonate  (cytosol)
   Genes: peg.1508

3. D-Altronate hydro-lyase (rxn01122), EC 4.2.1.7
   D-Altronate => H2O + 2-keto-3-deoxygluconate  (cytosol)
   Genes: peg.3038

4. ATP:2-dehydro-3-deoxy-D-gluconate 6-phosphotransferase (rxn01123), EC 2.7.1.178, 2.7.1.45
   ATP + 2-keto-3-deoxygluconate <=> ADP + 2-Keto-3-deoxy-6-phosphogluconate  (cytosol)
   Genes: peg.3459

5. D-mannonate hydro-lyase (rxn03885), EC 4.2.1.8
   D-Mannonate => H2O + 2-keto-3-deoxygluconate  (cytosol)
   Genes: peg.4232

6. D-Glucuronate ketol-isomerase (rxn01080), EC 5.3.1.12
   Glucuronate <=> D-Fructuronate  (cytosol)
   Genes: peg.3039

7. D-Mannonate:NAD+ 5-oxidoreductase (rxn01775), EC 1.1.1.57
   NAD + D-Mannonate <=> NADH + H+ + D-Fructuronate  (cytosol)
   Genes: peg.4233